Propanoate metabolism in Stoquefichus massiliensis AP9
Subsystem of AGORA 1.03 Stoquefichus massiliensis AP9, a genome-scale metabolic model of Stoquefichus massiliensis AP9. It holds 7 reactions and 12 genes.

1. 2-Hydroxybutyrate:NAD+ Oxidoreductase (2HBO), EC 1.1.1.27
   2-Hydroxybutyrate + Nicotinamide adenine dinucleotide <=> 2-Oxobutanoate + proton + Nicotinamide adenine dinucleotide - reduced  (cytosol)
   Genes: g.208018.CDS.992 or g.208018.CDS.94 or g.208018.CDS.1788

2. 2-Oxobutanoate formate lyase (OBTFL), EC 2.3.1, 2.3.1.54
   2-Oxobutanoate + Coenzyme A => Formate + Propanoyl-CoA  (cytosol)
   Genes: g.208018.CDS.1684 or g.208018.CDS.3218 or g.208018.CDS.3481

3. S 2 Methyl 3 oxopropanoyl CoA pyruvate carboxyltransferase (PYRCT)
   (S)-methylmalonyl-CoA(5-) + pyruvate <=> Oxaloacetate + Propanoyl-CoA  (cytosol)
   Genes: g.208018.CDS.2127

4. Malonyl CoA pyruvate carboxytransferase (MALCOAPYRCT)
   Malonyl-CoA + pyruvate <=> Acetyl-CoA + Oxaloacetate  (cytosol)
   Genes: g.208018.CDS.2127

5. Acetoacetyl Coenzyme A:Acetate Coa-Transferase (AACOAT), EC 6.2.1.16
   acetoacetate + ATP + Coenzyme A => Acetoacetyl-CoA + AMP + Diphosphate  (cytosol)
   Genes: unknown gene and (g.208018.CDS.2429 or g.208018.CDS.1922)

6. 3-Oxopropanoate:NADP+ oxidoreductase (decarboxylating, CoA-acetylating) (MMSAD5)
   Coenzyme A + 3-oxopropanoate + Nicotinamide adenine dinucleotide phosphate <=> proton + Malonyl-CoA + Nicotinamide adenine dinucleotide phosphate - reduced  (cytosol)
   Genes: g.208018.CDS.859

7. Propionate kinase (PPAKr), EC 2.7.2.15
   ADP + Propanoyl phosphate <=> ATP + propionate  (cytosol)
   Genes: g.208018.CDS.740 or g.208018.CDS.2431

Genes: g.208018.CDS.992, g.208018.CDS.94, g.208018.CDS.1788, g.208018.CDS.2429, g.208018.CDS.1922, g.208018.CDS.2127, g.208018.CDS.859, g.208018.CDS.1684, g.208018.CDS.3218, g.208018.CDS.3481, g.208018.CDS.740, g.208018.CDS.2431